Galactose metabolism in Salmonella enterica subsp enterica serovar Enteritidis str 648905 5 18
Subsystem of AGORA2 Salmonella enterica subsp enterica serovar Enteritidis str 648905 5 18, a genome-scale metabolic model of Salmonella enterica subsp enterica serovar Enteritidis str 648905 5 18, version 2.01. It holds 12 reactions and 20 genes.

1. galactose-6-phosphate isomerase, EC 5.3.1.26
   6-Phospho-D-galactose <=> D-Tagatose 6-phosphate  (cytosol)
   Genes: WP_000151703.1 or SEEE5518_RS26050
   MetaNetX MNXR55526

2. Galactitol-1-phosphate dehydrogenase, EC 1.1.1.251
   Galactitol 1-phosphate + NAD+ <=> H+ + NADH + D-Tagatose 6-phosphate  (cytosol)
   Genes: (WP_000844185.1 or SEEE5518_RS43215) or (SEEE5518_RS43215 or WP_000844185.1)
   MetaNetX MNXR2713

3. galactonate dehydratase, EC 4.2.1.6
   D-Galactonate => 2-Dehydro-3-deoxy-D-galactonate + H2O  (cytosol)
   Genes: SEEE5518_RS37000 or SEEE5518_RS37000
   MetaNetX MNXR2500

4. 2-dehydro-3-deoxygalactonokinase, EC 2.7.1.58
   2-Dehydro-3-deoxy-D-galactonate + ATP => 2-Dehydro-3-deoxy-D-galactonate 6-phosphate + ADP + H+  (cytosol)
   Genes: SEEE5518_RS37010
   MetaNetX MNXR33792

5. 2-dehydro-3-deoxy-6-phosphogalactonate aldolase, EC 4.1.2.21
   2-Dehydro-3-deoxy-D-galactonate 6-phosphate <=> Glyceraldehyde 3-phosphate + Pyruvate  (cytosol)
   Genes: SEEE5518_RS37005 or SEEE5518_RS34680
   MetaNetX MNXR55208

6. Galactokinase, EC 2.7.1.6
   ATP + D-Galactose => ADP + D-galactopyranose 1-phosphate + H+  (cytosol)
   Genes: SEEE5518_RS30610 or WP_001049364.1
   MetaNetX MNXR32659

7. Galactose-1-Phosphate Uridylyltransferase, EC 2.7.7.10, 2.7.7.64
   D-galactopyranose 1-phosphate + H+ + UTP <=> Diphosphate + UDP-D-galactose(2-)  (cytosol)
   Genes: SEEE5518_RS30605 or WP_000187473.1
   Rhea 14212; KEGG R00502; MetaNetX MNXR100014

8. UDPglucose 4-Epimerase, EC 5.1.3.2
   UDPglucose <=> UDP-D-galactose(2-)  (cytosol)
   Genes: WP_001265465.1 or SEEE5518_RS28615 or SEEE5518_RS30600
   KEGG R00291; MetaNetX MNXR105057

9. UDPglucose-Hexose-1-Phosphate Uridylyltransferase, EC 2.7.7.12
   D-galactopyranose 1-phosphate + UDPglucose <=> D-Glucose 1-phosphate + UDP-D-galactose(2-)  (cytosol)
   KEGG R00955; MetaNetX MNXR105090

10. UTP-Glucose-1-Phosphate Uridylyltransferase, EC 2.7.7.9
   D-Glucose 1-phosphate + H+ + UTP <=> Diphosphate + UDPglucose  (cytosol)
   Genes: SEEE5518_RS39575 or WP_000729450.1 or WP_000981469.1 or SEEE5518_RS28570
   MetaNetX MNXR69105

11. galactitol-1-phosphate:NAD+ oxidoreductase
   Galactitol 1-phosphate + NAD+ <=> L-Tagatose 6-phosphate + NADH  (cytosol)
   Genes: SEEE5518_RS43215 or WP_000844185.1

12. 1,4-Lactone hydroxyacylhydrolase
   1,4-Lactone + H2O <=> 4-Hydroxyacid + H+  (cytosol)
   Genes: WP_000560527.1

Genes: SEEE5518_RS37010, SEEE5518_RS37005, SEEE5518_RS34680, WP_000151703.1, SEEE5518_RS26050, SEEE5518_RS37000, SEEE5518_RS30610, WP_001049364.1, SEEE5518_RS30605, WP_000187473.1, SEEE5518_RS39575, WP_000729450.1, WP_000981469.1, SEEE5518_RS28570, WP_000844185.1, SEEE5518_RS43215, WP_000560527.1, WP_001265465.1, SEEE5518_RS28615, SEEE5518_RS30600